A KEGG organism pathway
Organism: Herpailurus yagouaroundi (jaguarundi) (Eukaryotes > Animals > Mammals > Carnivora) (part 12 of 15)
Derived from the reference map by orthology, which does not show that the pathway is active here.

## Further reactions
* D-Galactose <=> Galactitol. D-Galactose + NADH + H+ <=> Galactitol + NAD+ (R01093, EC 1.1.1.21). Catalysed by aldehyde reductase: AKR1B1.
* D-Galactose <=> Galactitol. D-Galactose + NADPH + H+ <=> Galactitol + NADP+ (R01095, EC 1.1.1.21). Catalysed by aldehyde reductase: AKR1B1.
* UDP-alpha-D-galactose <=> Lactose. UDP-alpha-D-galactose + D-Glucose <=> UDP + Lactose (R00503, EC 2.4.1.22). Catalysed by alpha-lactalbumin: LALBA (121038651); beta-1,4-galactosyltransferase 1: B4GALT1; beta-1,4-galactosyltransferase 2: B4GALT2.
* Lactose <=> alpha-D-Glucose + D-Galactose. Lactose + H2O <=> alpha-D-Glucose + D-Galactose (R01678, EC 3.2.1.108, 3.2.1.23). Catalysed by lactase-phlorizin hydrolase: LCT (121030495); beta-galactosidase: GLB1.
* Raffinose <=> Sucrose. Raffinose + H2O <=> D-Galactose + Sucrose (R01103, EC 3.2.1.22). Catalysed by alpha-galactosidase: GLA (121024958).
* Melibiose <=> D-Glucose. Melibiose + H2O <=> D-Galactose + D-Glucose (R01101, EC 3.2.1.22). Catalysed by alpha-galactosidase: GLA.
* D-Gal alpha 1->6D-Gal alpha 1->6D-Glucose <=> D-Galactose. D-Gal alpha 1->6D-Gal alpha 1->6D-Glucose + H2O <=> D-Galactose + Melibiose (R05549, EC 3.2.1.22). Catalysed by alpha-galactosidase: GLA.
* Raffinose <=> Stachyose. Stachyose + H2O <=> Raffinose + D-Galactose (R03634, EC 3.2.1.22). Catalysed by alpha-galactosidase: GLA.
* 1-Alkyl-2-acylglycerol <=> 1-Alkyl-2-acylglycerophosphoethanolamine. CDP-ethanolamine + 1-Alkyl-2-acylglycerol <=> CMP + 1-Alkyl-2-acylglycerophosphoethanolamine (R06364, EC 2.7.8.1). Catalysed by ethanolaminephosphotransferase: SELENOI; choline/ethanolamine phosphotransferase: CEPT1.
* sn-Glycerol 3-phosphate <=> Glycerone phosphate. sn-Glycerol 3-phosphate + NAD+ <=> Glycerone phosphate + NADH + H+ (R00842, EC 1.1.1.8). Catalysed by glycerol-3-phosphate dehydrogenase (NAD+): GPD1L (121033552), GPD1 (121038589).
* sn-Glycerol 3-phosphate <=> Glycerol. ATP + Glycerol <=> ADP + sn-Glycerol 3-phosphate (R00847, EC 2.7.1.30). Catalysed by glycerol kinase: GK (121026107), 121029793, GK2 (121033727).
* sn-Glycerol 3-phosphate <=> Glycerone phosphate. sn-Glycerol 3-phosphate + FAD <=> Glycerone phosphate + FADH2 (R00848, EC 1.1.5.3). Catalysed by glycerol-3-phosphate dehydrogenase: GPD2 (121030581).
* Acylglycerone phosphate <=> O-Alkylglycerone phosphate. Acylglycerone phosphate + Long-chain alcohol <=> O-Alkylglycerone phosphate + Long-chain acid anion (R04311, EC 2.5.1.26). Catalysed by alkyldihydroxyacetonephosphate synthase: AGPS (121030751).
* 1-Alkyl-2-acetyl-sn-glycerol <=> 2-Acetyl-1-alkyl-sn-glycero-3-phosphocholine. CDP-choline + 1-Alkyl-2-acetyl-sn-glycerol <=> CMP + 2-Acetyl-1-alkyl-sn-glycero-3-phosphocholine (R04321, EC 2.7.8.2). Catalysed by diacylglycerol cholinephosphotransferase: CHPT1; choline/ethanolamine phosphotransferase: CEPT1.
* 2-Acetyl-1-alkyl-sn-glycero-3-phosphocholine <=> 1-Organyl-2-lyso-sn-glycero-3-phosphocholine. Acetyl-CoA + 1-Organyl-2-lyso-sn-glycero-3-phosphocholine <=> CoA + 2-Acetyl-1-alkyl-sn-glycero-3-phosphocholine (R03437, EC 2.3.1.67). Catalysed by lysophosphatidylcholine acyltransferase / lyso-PAF acetyltransferase: LPCAT1 (121042187), LPCAT2 (121045319); lysophospholipid acyltransferase: LPCAT4 (121041432).
* 1-Organyl-2-lyso-sn-glycero-3-phosphocholine <=> 1-Radyl-2-acyl-sn-glycero-3-phosphocholine. Acyl-CoA + 1-Organyl-2-lyso-sn-glycero-3-phosphocholine <=> CoA + 1-Radyl-2-acyl-sn-glycero-3-phosphocholine (R03438, EC 2.3.1.23). Catalysed by lysophosphatidylcholine acyltransferase / lyso-PAF acetyltransferase: LPCAT1, LPCAT2.
* 1-Organyl-2-lyso-sn-glycero-3-phosphocholine <=> 1-Radyl-2-acyl-sn-glycero-3-phosphocholine. 1-Radyl-2-acyl-sn-glycero-3-phosphocholine + H2O <=> 1-Organyl-2-lyso-sn-glycero-3-phosphocholine + Carboxylate (R07387, EC 3.1.1.4). Catalysed by secretory phospholipase A2: PLA2G1B, 121019488, 121022260, PLA2G5, PLA2G2D, PLA2G2F, PLA2G2C, PLA2G3, PLA2G12B; phospholipase B1, membrane-associated: PLB1; cytosolic phospholipase A2: PLA2G4A, 121041554, PLA2G4E, PLA2G4D, PLA2G4F; calcium-independent phospholipase A2: PLA2G6; HRAS-like suppressor 3: 121023954.
* 2-Acetyl-1-alkyl-sn-glycero-3-phosphocholine <=> 1-Organyl-2-lyso-sn-glycero-3-phosphocholine. 2-Acetyl-1-alkyl-sn-glycero-3-phosphocholine + H2O <=> 1-Organyl-2-lyso-sn-glycero-3-phosphocholine + Acetate (R04452, EC 3.1.1.47). Catalysed by platelet-activating factor acetylhydrolase: PAFAH2 (121023553), PLA2G7 (121029542); platelet-activating factor acetylhydrolase IB subunit alpha: PAFAH1B1 (121017338); platelet-activating factor acetylhydrolase IB subunit beta/gamma: PAFAH1B3 (121018495), PAFAH1B2 (121035438).
* 1,2-Diacyl-sn-glycerol <=> Phosphatidate. ATP + 1,2-Diacyl-sn-glycerol <=> ADP + Phosphatidate (R02240, EC 2.7.1.107). Catalysed by diacylglycerol kinase (ATP): DGKH (121013016), DGKD (121014402), DGKK (121026113), DGKI (121028278), DGKB (121028680), DGKG (121034112), DGKA (121040955), DGKZ (121043472), DGKQ (121044229), DGKE (121044749).
* N-Acetyl-D-glucosamine 6-phosphate <=> D-Glucosamine 6-phosphate. N-Acetyl-D-glucosamine 6-phosphate + H2O <=> D-Glucosamine 6-phosphate + Acetate (R02059, EC 3.5.1.25). Catalysed by N-acetylglucosamine-6-phosphate deacetylase: AMDHD2 (121019666).
* cis-4-Hydroxy-D-proline <=> 1-Pyrroline-4-hydroxy-2-carboxylate. cis-4-Hydroxy-D-proline + Oxygen <=> 1-Pyrroline-4-hydroxy-2-carboxylate + Hydrogen peroxide (R04221, EC 1.4.3.3). Catalysed by D-amino-acid oxidase: DAO.
* 3-(Methylthio)propanoate <=> 1,2-Dihydroxy-5-(methylthio)pent-1-en-3-one. 1,2-Dihydroxy-5-(methylthio)pent-1-en-3-one + Oxygen <=> 3-(Methylthio)propanoate + Formate + CO (R07363, EC 1.13.11.53). Catalysed by 1,2-dihydroxy-3-keto-5-methylthiopentene dioxygenase: ADI1.
* Ethylene oxide <=> Ethylene glycol. Ethylene oxide + H2O <=> Ethylene glycol (R05842, EC 3.3.2.10). Catalysed by soluble epoxide hydrolase / lipid-phosphate phosphatase: EPHX2 (121022524).
* Phytic acid <=> 1-Diphosinositol pentakisphosphate. ATP + Phytic acid <=> ADP + 1-Diphosinositol pentakisphosphate (R05799, EC 2.7.4.24). Catalysed by inositol-hexakisphosphate/diphosphoinositol-pentakisphosphate 1-kinase: PPIP5K2 (121012282), PPIP5K1 (121041599).
* 1-Diphosinositol pentakisphosphate <=> 1D-myo-Inositol 1,5-bis(diphosphate) 2,3,4,6-tetrakisphosphate. ATP + 1-Diphosinositol pentakisphosphate <=> ADP + 1D-myo-Inositol 1,5-bis(diphosphate) 2,3,4,6-tetrakisphosphate (R10548, EC 2.7.4.21). Catalysed by inositol-hexakisphosphate 5-kinase: IP6K2 (121011167), IP6K1 (121011209), IP6K3 (121029299).
* Phytic acid <=> 5-PP-InsP5. ATP + Phytic acid <=> ADP + 5-PP-InsP5 (R09087, EC 2.7.4.21). Catalysed by inositol-hexakisphosphate 5-kinase: IP6K2, IP6K1, IP6K3.
* 5-PP-InsP5 <=> 1D-myo-Inositol 1,5-bis(diphosphate) 2,3,4,6-tetrakisphosphate. ATP + 5-PP-InsP5 <=> ADP + 1D-myo-Inositol 1,5-bis(diphosphate) 2,3,4,6-tetrakisphosphate (R08964, EC 2.7.4.24). Catalysed by inositol-hexakisphosphate/diphosphoinositol-pentakisphosphate 1-kinase: PPIP5K2, PPIP5K1.
* Calcidiol <=> Secalciferol. Calcidiol + 2 Reduced adrenal ferredoxin + 2 H+ + Oxygen <=> Secalciferol + 2 Oxidized adrenal ferredoxin + H2O (R09516, EC 1.14.15.16). Catalysed by vitamin D3 24-hydroxylase: CYP24A1 (121019910).
* Calcitriol <=> Calcitetrol. Calcitriol + 2 Reduced adrenal ferredoxin + 2 H+ + Oxygen <=> Calcitetrol + 2 Oxidized adrenal ferredoxin + H2O (R09515, EC 1.14.15.16). Catalysed by vitamin D3 24-hydroxylase: CYP24A1.
* 1-Acylglycerol <=> 1-Acyl-sn-glycerol 3-phosphate. ATP + 1-Acylglycerol <=> ADP + 1-Acyl-sn-glycerol 3-phosphate (R02757, EC 2.7.1.94). Catalysed by acylglycerol kinase: AGK (121028232).
* 1-Acylglycerol <=> 1,2-Diacyl-sn-glycerol. Acyl-CoA + 1-Acylglycerol <=> CoA + 1,2-Diacyl-sn-glycerol (R03755, EC 2.3.1.22). Catalysed by 2-acylglycerol O-acyltransferase 3: 121017663; 2-acylglycerol O-acyltransferase 2: 121017447, MOGAT2 (121039298); 2-acylglycerol O-acyltransferase 1: MOGAT1 (121014503).
* 1-Acylglycerol <=> 1,2-Diacyl-sn-glycerol. 2,3-Dehydroacyl-CoA + 1-Acylglycerol <=> CoA + 1,2-Diacyl-sn-glycerol (R03756, EC 2.3.1.22). Catalysed by 2-acylglycerol O-acyltransferase 3: 121017663; 2-acylglycerol O-acyltransferase 2: 121017447, MOGAT2; 2-acylglycerol O-acyltransferase 1: MOGAT1.
* Lactosylceramide <=> Globotriaosylceramide. H2O + Globotriaosylceramide <=> D-Galactose + Lactosylceramide (R05961, EC 3.2.1.22). Catalysed by alpha-galactosidase: GLA.
* Globotriaosylceramide <=> Globoside. H2O + Globoside <=> N-Acetyl-D-galactosamine + Globotriaosylceramide (R05963, EC 3.2.1.52). Catalysed by hexosaminidase: HEXA.
* Globoside <=> Galactosylgloboside. UDP-D-galactose + Globoside <=> UDP + Galactosylgloboside (R05964, EC 2.4.1.-). Catalysed by beta-1,3-galactosyltransferase 5: B3GALT5.
* Galactosylgloboside <=> Monosialylgalactosylgloboside. CMP-N-acetylneuraminate + Galactosylgloboside <=> CMP + Monosialylgalactosylgloboside (R05967, EC 2.4.3.2). Catalysed by beta-galactoside alpha-2,3-sialyltransferase (sialyltransferase 4A): ST3GAL1; beta-galactoside alpha-2,3-sialyltransferase (sialyltransferase 4B): ST3GAL2.
* Monosialylgalactosylgloboside <=> V3(NeuAc)2-Gb5Cer. Monosialylgalactosylgloboside + CMP-N-acetylneuraminate <=> V3(NeuAc)2-Gb5Cer + CMP (R13175, EC 2.4.3.8). Catalysed by alpha-N-acetylneuraminate alpha-2,8-sialyltransferase (sialyltransferase 8A): ST8SIA1.
* Globoside <=> IV4-alpha-Gal-Gb4Cer. UDP-D-galactose + Globoside <=> UDP + IV4-alpha-Gal-Gb4Cer (R11376, EC 2.4.1.228). Catalysed by lactosylceramide 4-alpha-galactosyltransferase: A4GALT.
* IV4-alpha-Gal-Gb4Cer <=> NORint. UDP-N-acetyl-D-galactosamine + IV4-alpha-Gal-Gb4Cer <=> UDP + NORint (R11379, EC 2.4.1.79). Catalysed by galactosylgalactosylglucosylceramide beta-D-acetylgalactosaminyltransferase: B3GALNT1.
* NORint <=> NOR2 antigen. UDP-D-galactose + NORint <=> UDP + NOR2 antigen (R11377, EC 2.4.1.228). Catalysed by lactosylceramide 4-alpha-galactosyltransferase: A4GALT.
* Lactosylceramide <=> iGb3-Cer. UDP-D-galactose + Lactosylceramide <=> UDP + iGb3-Cer (R11320, EC 2.4.1.87). Catalysed by alpha-1,3-galactosyltransferase 2: A3GALT2 (121025760).
* GM3 <=> GM2. UDP-N-acetyl-D-galactosamine + GM3 <=> UDP + GM2 (R05939, EC 2.4.1.92). Catalysed by (N-Acetylneuraminyl)-galactosylglucosylceramide N-acetylgalactosaminyltransferase: B4GALNT1 (121040864).
* GM2 <=> GM1. UDP-D-galactose + GM2 <=> UDP + GM1 (R05941, EC 2.4.1.62). Catalysed by ganglioside galactosyltransferase: B3GALT4 (121029280).
* GM1 <=> GD1a. CMP-N-acetylneuraminate + GM1 <=> CMP + GD1a (R05942, EC 2.4.3.2). Catalysed by beta-galactoside alpha-2,3-sialyltransferase (sialyltransferase 4A): ST3GAL1; beta-galactoside alpha-2,3-sialyltransferase (sialyltransferase 4B): ST3GAL2.
* GD1a <=> GT1a. CMP-N-acetylneuraminate + GD1a <=> CMP + GT1a (R05943, EC 2.4.3.-). Catalysed by alpha-N-acetyl-neuraminate alpha-2,8-sialyltransferase (sialyltransferase 8E): ST8SIA5.
* GM2 <=> GM1. GM1 + H2O <=> GM2 + D-Galactose (R06010, EC 3.2.1.23). Catalysed by beta-galactosidase: GLB1.
* GM3 <=> GM2. GM2 + H2O <=> GM3 + N-Acetyl-D-galactosamine (R06004, EC 3.2.1.52). Catalysed by hexosaminidase: HEXA.
* GD3 <=> GD2. UDP-N-acetyl-D-galactosamine + GD3 <=> UDP + GD2 (R05946, EC 2.4.1.92). Catalysed by (N-Acetylneuraminyl)-galactosylglucosylceramide N-acetylgalactosaminyltransferase: B4GALNT1.
* GD2 <=> GD1b. UDP-D-galactose + GD2 <=> UDP + GD1b (R05948, EC 2.4.1.62). Catalysed by ganglioside galactosyltransferase: B3GALT4.
* GD1b <=> GT1b. CMP-N-acetylneuraminate + GD1b <=> CMP + GT1b (R05949, EC 2.4.3.2). Catalysed by beta-galactoside alpha-2,3-sialyltransferase (sialyltransferase 4A): ST3GAL1; beta-galactoside alpha-2,3-sialyltransferase (sialyltransferase 4B): ST3GAL2.
* GT1b <=> GQ1b. CMP-N-acetylneuraminate + GT1b <=> CMP + GQ1b (R05950, EC 2.4.99.-). Catalysed by alpha-N-acetyl-neuraminate alpha-2,8-sialyltransferase (sialyltransferase 8E): ST8SIA5.
* GT3 <=> GT2. UDP-N-acetyl-D-galactosamine + GT3 <=> UDP + GT2 (R05952, EC 2.4.1.92). Catalysed by (N-Acetylneuraminyl)-galactosylglucosylceramide N-acetylgalactosaminyltransferase: B4GALNT1.
* GT2 <=> GT1c. UDP-D-galactose + GT2 <=> UDP + GT1c (R05953, EC 2.4.1.62). Catalysed by ganglioside galactosyltransferase: B3GALT4.
* Choline phosphate <=> Choline. Choline phosphate + H2O <=> Choline + Orthophosphate (R06871, EC 3.1.3.75). Catalysed by phosphoethanolamine/phosphocholine phosphatase: PHOSPHO1 (121044823).
* Phosphatidylethanolamine <=> Phosphatidate. Phosphatidylethanolamine + H2O <=> Ethanolamine + Phosphatidate (R02051, EC 3.1.4.4). Catalysed by phospholipase D1/2: PLD2, PLD1; phospholipase D3/4: PLD3, PLD4.
* Phosphatidylethanolamine <=> Phosphatidylserine. Phosphatidylethanolamine + L-Serine <=> Phosphatidylserine + Ethanolamine (R07376, EC 2.7.8.29). Catalysed by phosphatidylserine synthase 2: PTDSS2 (121022787).
* CDP-diacylglycerol <=> Phosphatidylglycerophosphate. CDP-diacylglycerol + sn-Glycerol 3-phosphate <=> CMP + Phosphatidylglycerophosphate (R01801, EC 2.7.8.5). Catalysed by CDP-diacylglycerol---glycerol-3-phosphate 3-phosphatidyltransferase: PGS1 (121018133).
* CDP-diacylglycerol + Phosphatidylglycerol <=> Cardiolipin. Phosphatidylglycerol + CDP-diacylglycerol <=> Cardiolipin + CMP (R02030, EC 2.7.8.41). Catalysed by cardiolipin synthase (CMP-forming): CRLS1 (121012471).
* D-Glucose 6-phosphate <=> D-Glucose. ATP + D-Glucose <=> ADP + D-Glucose 6-phosphate (R00299, EC 2.7.1.1, 2.7.1.2). Catalysed by hexokinase: HK3, HK2, HK1, HKDC1; glucokinase: GCK.
* D-Glucose 6-phosphate <=> D-Glucose. D-Glucose 6-phosphate + H2O <=> D-Glucose + Orthophosphate (R00303, EC 3.1.3.9). Catalysed by glucose-6-phosphatase: G6PC2, G6PC1, G6PC3.
* D-Glucose 6-phosphate <=> D-Fructose 6-phosphate (R00771, EC 5.3.1.9). Catalysed by glucose-6-phosphate isomerase: GPI.
* D-Glucose 6-phosphate <=> 1D-myo-Inositol 3-phosphate (R07324, EC 5.5.1.4). Catalysed by myo-inositol-1-phosphate synthase: ISYNA1 (121011013).
* D-Ornithine <=> 5-Amino-2-oxopentanoic acid. D-Ornithine + H2O + Oxygen <=> 5-Amino-2-oxopentanoic acid + Ammonia + Hydrogen peroxide (R02457, EC 1.4.3.3). Catalysed by D-amino-acid oxidase: DAO.
* Lactosylceramide <=> Glucosylceramide. Lactosylceramide + H2O <=> Glucosylceramide + D-Galactose (R03355, EC 3.2.1.23). Catalysed by beta-galactosidase: GLB1.
* Lactosylceramide <=> GA2. UDP-N-acetyl-D-galactosamine + Lactosylceramide <=> UDP + GA2 (R05938, EC 2.4.1.92). Catalysed by (N-Acetylneuraminyl)-galactosylglucosylceramide N-acetylgalactosaminyltransferase: B4GALNT1.
* GA2 <=> Asialo-GM1. UDP-D-galactose + GA2 <=> UDP + Asialo-GM1 (R05956, EC 2.4.1.62). Catalysed by ganglioside galactosyltransferase: B3GALT4.
* Asialo-GM1 <=> GM1b. CMP-N-acetylneuraminate + Asialo-GM1 <=> CMP + GM1b (R05957, EC 2.4.3.2). Catalysed by beta-galactoside alpha-2,3-sialyltransferase (sialyltransferase 4A): ST3GAL1; beta-galactoside alpha-2,3-sialyltransferase (sialyltransferase 4B): ST3GAL2.
* GM1b <=> GD1c. CMP-N-acetylneuraminate + GM1b <=> CMP + GD1c (R05958). Catalysed by alpha-N-acetyl-neuraminate alpha-2,8-sialyltransferase (sialyltransferase 8E): ST8SIA5.
* Lactosylceramide <=> Lactosylceramide sulfate. 3'-Phosphoadenylyl sulfate + Lactosylceramide <=> Adenosine 3',5'-bisphosphate + Lactosylceramide sulfate (R12960, EC 2.8.2.11). Catalysed by galactosylceramide sulfotransferase: GAL3ST1.
* Lactosylceramide sulfate <=> Gangliotriaosylceramide-II3 sulfate. UDP-N-acetyl-D-galactosamine + Lactosylceramide sulfate <=> UDP + Gangliotriaosylceramide-II3 sulfate (R12962, EC 2.4.1.92). Catalysed by (N-Acetylneuraminyl)-galactosylglucosylceramide N-acetylgalactosaminyltransferase: B4GALNT1.
* Lactosylceramide sulfate <=> Gangliotriaosylceramide-II3 sulfate. Gangliotriaosylceramide-II3 sulfate + H2O <=> Lactosylceramide sulfate + N-Acetyl-D-galactosamine (R12963, EC 3.2.1.52). Catalysed by hexosaminidase: HEXA.
* Lactosylceramide <=> Lactosylceramide sulfate. Lactosylceramide sulfate + H2O <=> Lactosylceramide + Sulfate (R12961, EC 3.1.6.8). Catalysed by arylsulfatase A: ARSA.
* Glutathione <=> Cys-Gly. Glutathione + H2O <=> Cys-Gly + L-Glutamate (R00494, EC 3.4.19.13). Catalysed by gamma-glutamyltranspeptidase / glutathione hydrolase: GGT7 (121012280), GGT6 (121016093); gamma-glutamyltranspeptidase / glutathione hydrolase / leukotriene-C4 hydrolase: GGT1 (121010158), GGT5 (121010160).
* Cys-Gly <=> Glycine + L-Cysteine. Cys-Gly + H2O <=> L-Cysteine + Glycine (R00899, EC 3.4.11.1, 3.4.11.2). Catalysed by aminopeptidase N: ANPEP (121042389); cytosol aminopeptidase: LAP3 (121037859).
* Glutathione <=> (5-L-Glutamyl)-L-amino acid. Glutathione + L-Amino acid <=> Cys-Gly + (5-L-Glutamyl)-L-amino acid (R01262, EC 2.3.2.2). Catalysed by gamma-glutamyltranspeptidase / glutathione hydrolase: GGT7, GGT6; gamma-glutamyltranspeptidase / glutathione hydrolase / leukotriene-C4 hydrolase: GGT1, GGT5.
* (5-L-Glutamyl)-L-amino acid <=> 5-Oxoproline. (5-L-Glutamyl)-L-amino acid <=> 5-Oxoproline + L-Amino acid (R03749, EC 4.3.2.9). Catalysed by gamma-glutamylcyclotransferase: GGCT.
* Glutathione <=> R-S-Glutathione. RX + Glutathione <=> Halide + R-S-Glutathione (R03522, EC 2.5.1.18). Catalysed by glutathione S-transferase: GSTT2B (121010113), 121010163, 121010164, 121010165, GSTM4 (121017928), MGST3 (121020936), GSTM3 (121027638), MGST2 (121029481), 121029583, GSTA4 (121029585), 121029586, 121029587, GSTO1 (121037198), GSTO2 (121037199), MGST1 (121038866); prostaglandin-H2 D-isomerase / glutathione transferase: HPGDS (121032347); glutathione S-transferase kappa 1: GSTK1 (121028182); glutathione S-transferase P: 121023699, GSTP1 (121023737); glutathione transferase: LANCL1 (121031011).
* R-S-Glutathione <=> R-S-Cysteinylglycine. R-S-Glutathione + H2O <=> R-S-Cysteinylglycine + L-Glutamate (R03916, EC 2.3.2.2). Catalysed by gamma-glutamyltranspeptidase / glutathione hydrolase: GGT7, GGT6; gamma-glutamyltranspeptidase / glutathione hydrolase / leukotriene-C4 hydrolase: GGT1, GGT5.
* R-S-Cysteinylglycine <=> S-Substituted L-cysteine. R-S-Cysteinylglycine + H2O <=> S-Substituted L-cysteine + Glycine (R04951, EC 3.4.11.1, 3.4.11.2). Catalysed by aminopeptidase N: ANPEP; cytosol aminopeptidase: LAP3.
* S-Substituted L-cysteine <=> S-Substituted N-acetyl-L-cysteine. Acetyl-CoA + S-Substituted L-cysteine <=> CoA + S-Substituted N-acetyl-L-cysteine (R04950, EC 2.3.1.80). Catalysed by N-acetyltransferase 8: NAT8 (121019250).
* Glutathione disulfide <=> Glutathione. 2 Glutathione + NADP+ <=> Glutathione disulfide + NADPH + H+ (R00115, EC 1.8.1.7). Catalysed by glutathione reductase (NADPH): GSR (121039793).
* Glutathione <=> 5-Oxoproline + Cys-Gly. Glutathione <=> Cys-Gly + 5-Oxoproline (R11861, EC 4.3.2.7). Catalysed by glutathione-specific gamma-glutamylcyclotransferase: CHAC2 (121016295), CHAC1 (121041531).
* Glutathione disulfide <=> Glutathione. Hydrogen peroxide + 2 Glutathione <=> Glutathione disulfide + 2 H2O (R00274, EC 1.11.1.9). Catalysed by glutathione peroxidase: GPX1 (121011197), GPX8 (121015946), GPX5 (121018344), GPX6 (121018345), GPX7 (121027132), GPX2 (121031905), GPX3 (121045279).
* Glutathione disulfide <=> Glutathione. Insulin + 2 Glutathione <=> Reduced insulin + Glutathione disulfide (R02824, EC 1.8.4.2). Catalysed by protein-disulfide reductase (glutathione): TXNDC12 (121027122).
* Glutathione disulfide <=> Glutathione. Lipid hydroperoxide + 2 Glutathione <=> Lipid + Glutathione disulfide + 2 H2O (R03167, EC 1.11.1.12). Catalysed by phospholipid-hydroperoxide glutathione peroxidase: GPX4 (121021417).
* Glutathione disulfide <=> Glutathione. Protein dithiol + Glutathione disulfide <=> Protein disulfide + 2 Glutathione (R03915, EC 1.8.4.2). Catalysed by protein-disulfide reductase (glutathione): TXNDC12.
* Glutathione disulfide <=> Glutathione. 2 Glutathione + ROOH <=> Glutathione disulfide + H2O + ROH (R12578, EC 1.11.1.27). Catalysed by peroxiredoxin 6: PRDX6.
* Lc4Cer <=> 3'-isoLM1. CMP-N-acetylneuraminate + Lc4Cer <=> CMP + 3'-isoLM1 (R06153, EC 2.4.3.6). Catalysed by N-acetyllactosaminide alpha-2,3-sialyltransferase (sialyltransferase 6): ST3GAL3 (121026995); beta-galactoside alpha-2,3-sialyltransferase (sialyltransferase 4C): ST3GAL4 (121035618).
* Lc4Cer <=> IV2Fuc-Lc4Cer. GDP-L-fucose + Lc4Cer <=> GDP + IV2Fuc-Lc4Cer (R06156, EC 2.4.1.69). Catalysed by galactoside 2-L-fucosyltransferase 1/2: FUT2 (121018729), FUT1 (121018738), 121026260.
* IV2Fuc-Lc4Cer <=> Type IB glycolipid. UDP-D-galactose + IV2Fuc-Lc4Cer <=> UDP + Type IB glycolipid (R06168, EC 2.4.1.37). Catalysed by histo-blood group ABO system transferase: 121011349, 121021218, 121024182.
* Lc4Cer <=> (Gal)3 (Glc)1 (GlcNAc)1 (Cer)1. UDP-D-galactose + Lc4Cer <=> UDP + G00038 (R06169, EC 2.4.1.87). Catalysed by N-acetyllactosaminide 3-alpha-galactosyltransferase: GGTA1 (121034927).
* (Gal)3 (Glc)1 (GlcNAc)1 (Cer)1 <=> Type IB glycolipid. GDP-L-fucose + G00038 <=> GDP + Type IB glycolipid (R06170, EC 2.4.1.69). Catalysed by galactoside 2-L-fucosyltransferase 1/2: FUT2, FUT1, 121026260.
* Paragloboside <=> nLc5Cer. UDP-N-acetyl-D-glucosamine + Paragloboside <=> UDP + nLc5Cer (R05975, EC 2.4.1.149). Catalysed by N-acetyllactosaminide beta-1,3-N-acetylglucosaminyltransferase: B3GNT2 (121022299); beta-1,3-N-acetylglucosaminyltransferase 3: B3GNT3 (121010990); beta-1,3-N-acetylglucosaminyltransferase 4: B3GNT4 (121026229).
* nLc5Cer <=> nLc6Cer. UDP-D-galactose + nLc5Cer <=> UDP + nLc6Cer (R06033, EC 2.4.1.-). Catalysed by beta-1,4-galactosyltransferase 1: B4GALT1; beta-1,4-galactosyltransferase 3: B4GALT3; beta-1,4-galactosyltransferase 4: 121026811, 121026814.
* nLc6Cer <=> (Gal)3 (Glc)1 (GlcNAc)3 (Cer)1. UDP-N-acetyl-D-glucosamine + nLc6Cer <=> UDP + G00077 (R06189, EC 2.4.1.150). Catalysed by N-acetyllactosaminide beta-1,6-N-acetylglucosaminyltransferase: GCNT2 (121020542), 121020543.
* Paragloboside <=> IV3Gala-nLc4-Cer. UDP-D-galactose + Paragloboside <=> UDP + IV3Gala-nLc4-Cer (R05978, EC 2.4.1.87). Catalysed by N-acetyllactosaminide 3-alpha-galactosyltransferase: GGTA1.
* IV3Gala-nLc4-Cer <=> Type II B antigen. GDP-L-fucose + IV3Gala-nLc4-Cer <=> GDP + Type II B antigen (R06027, EC 2.4.1.-). Catalysed by galactoside 2-L-fucosyltransferase 1/2: FUT2, FUT1, 121026260.
* Paragloboside <=> IV2Fuc-nLc4Cer. GDP-L-fucose + Paragloboside <=> GDP + IV2Fuc-nLc4Cer (R06024, EC 2.4.1.69). Catalysed by galactoside 2-L-fucosyltransferase 1/2: FUT2, FUT1, 121026260.
* IV2Fuc-nLc4Cer <=> Type II B antigen. UDP-D-galactose + IV2Fuc-nLc4Cer <=> UDP + Type II B antigen (R06029, EC 2.4.1.37). Catalysed by histo-blood group ABO system transferase: 121011349, 121021218, 121024182.
* IV2Fuc-nLc4Cer <=> III3,IV2Fuc-nLc4Cer. GDP-L-fucose + IV2Fuc-nLc4Cer <=> GDP + III3,IV2Fuc-nLc4Cer (R06095, EC 2.4.1.152, 2.4.1.65, 2.4.1.-). Catalysed by 4-galactosyl-N-acetylglucosaminide 3-alpha-L-fucosyltransferase: FUT9 (121029798); galactoside alpha-1,3-fucosyltransferase 4: FUT4 (121039188); galactoside alpha-1,3-fucosyltransferase 5: FUT5 (121021423).
* Paragloboside <=> III3Fuc-nLc4Cer. GDP-L-fucose + Paragloboside <=> GDP + III3Fuc-nLc4Cer (R06025, EC 2.4.1.152, 2.4.1.65, 2.4.1.-). Catalysed by 4-galactosyl-N-acetylglucosaminide 3-alpha-L-fucosyltransferase: FUT9; galactoside alpha-1,3-fucosyltransferase 4: FUT4; galactoside alpha-1,3-fucosyltransferase 5: FUT5.
* Paragloboside <=> IV4Gala-nLc4-Cer. UDP-D-galactose + Paragloboside <=> UDP + IV4Gala-nLc4-Cer (R11375, EC 2.4.1.228). Catalysed by lactosylceramide 4-alpha-galactosyltransferase: A4GALT.
* Paragloboside <=> PX2. UDP-N-acetyl-D-galactosamine + Paragloboside <=> UDP + PX2 (R11378, EC 2.4.1.79). Catalysed by galactosylgalactosylglucosylceramide beta-D-acetylgalactosaminyltransferase: B3GALNT1.
* L-Fucose <=> L-Fucono-1,5-lactone. L-Fucose + NAD+ <=> L-Fucono-1,5-lactone + NADH + H+ (R08926, EC 1.1.1.122). Catalysed by D-threo-aldose 1-dehydrogenase: HSD17B14.
* Dolichyl diphosphate <=> Dolichyl phosphate. Dolichyl diphosphate + H2O <=> Dolichyl phosphate + Orthophosphate (R01004, EC 3.6.1.43). Catalysed by dolichyldiphosphatase: DOLPP1 (121035087).
* Peptide <=> L-Proline. Peptide + H2O <=> L-Proline + Peptide (R00135, EC 3.4.11.5). Catalysed by cytosol aminopeptidase: LAP3.
* Pyridoxal <=> Pyridoxal phosphate. Pyridoxal phosphate + H2O <=> Pyridoxal + Orthophosphate (R00173, EC 3.1.3.74). Catalysed by pyridoxal phosphate phosphatase PHOSPHO2: PHOSPHO2.
* P1,P3-Bis(5'-adenosyl) triphosphate <=> ADP. P1,P3-Bis(5'-adenosyl) triphosphate + H2O <=> ADP + AMP (R00187, EC 3.6.1.29). Catalysed by bis(5'-adenosyl)-triphosphatase: FHIT (121016785); ectonucleotide pyrophosphatase/phosphodiesterase family member 4: ENPP4 (121029535).
* 4-Hydroxy-2-oxoglutarate <=> Glyoxylate. 4-Hydroxy-2-oxoglutarate <=> Pyruvate + Glyoxylate (R00470, EC 4.1.3.16). Catalysed by 4-hydroxy-2-oxoglutarate aldolase: HOGA1.
* L-Asparagine <=> L-Aspartate. L-Asparagine + H2O <=> L-Aspartate + Ammonia (R00485, EC 3.5.1.1). Catalysed by L-asparaginase / beta-aspartyl-peptidase: ASRGL1 (121023921).
* L-Asparagine <=> L-Aspartate. ATP + L-Aspartate + L-Glutamine + H2O <=> AMP + Diphosphate + L-Asparagine + L-Glutamate (R00578, EC 6.3.5.4). Catalysed by asparagine synthase (glutamine-hydrolysing): ASNS (121028701).
* ITP <=> IDP. ITP + H2O <=> IDP + Orthophosphate (R00719, EC 3.6.1.5). Catalysed by apyrase: ENTPD8, ENTPD3, ENTPD1.
* IDP <=> IMP. IDP + H2O <=> IMP + Orthophosphate (R00961, EC 3.6.1.5, 3.6.1.6, 3.6.1.64). Catalysed by apyrase: ENTPD8, ENTPD3, ENTPD1; ectonucleoside triphosphate diphosphohydrolase 5/6: ENTPD6, ENTPD5; ectonucleoside triphosphate diphosphohydrolase 4: ENTPD4; U8 snoRNA-decapping enzyme: NUDT16 (121033669).
* ITP <=> IMP. ITP + H2O <=> IMP + Diphosphate (R00720, EC 3.6.1.66). Catalysed by XTP/dITP diphosphohydrolase: ITPA.
* ITP <=> IDP. ATP + IDP <=> ADP + ITP (R00722, EC 2.7.4.6). Catalysed by nucleoside-diphosphate kinase: NME6, NME7, NME3, NME4, 121024112, NME1; adenylate/nucleoside-diphosphate kinase: AK9.
* Ethanol <=> Acetaldehyde. Ethanol + NADP+ <=> Acetaldehyde + NADPH + H+ (R00746, EC 1.1.1.2). Catalysed by alcohol dehydrogenase (NADP+): AKR1A1.
* Ethanol <=> Acetaldehyde. Ethanol + NAD+ <=> Acetaldehyde + NADH + H+ (R00754, EC 1.1.1.1). Catalysed by S-(hydroxymethyl)glutathione dehydrogenase / alcohol dehydrogenase: ADH5; alcohol dehydrogenase 1/7: 121032076; alcohol dehydrogenase 4: ADH4.
* D-Sorbitol <=> D-Fructose. D-Sorbitol + NAD+ <=> D-Fructose + NADH + H+ (R00875, EC 1.1.1.14). Catalysed by L-iditol 2-dehydrogenase: SORD.
* beta-Alanyl-L-arginine <=> beta-Alanine. ATP + L-Arginine + beta-Alanine <=> ADP + Orthophosphate + beta-Alanyl-L-arginine (R00912, EC 6.3.2.11). Catalysed by carnosine synthase: CARNS1.
* P1,P4-Bis(5'-uridyl) tetraphosphate <=> UTP. P1,P4-Bis(5'-uridyl) tetraphosphate + H2O <=> UTP + UMP (R00969, EC 3.6.1.17). Catalysed by bis(5'-nucleosidyl)-tetraphosphatase: NUDT2.

The pathway described above: Metabolic pathways - Herpailurus yagouaroundi (jaguarundi)
KEGG pathway pyu01100
